SRR9219873.asm1 (Gibbons-Lab/2021_microbiome_course_data): Glyoxylate and dicarboxylate metabolism
Organism: an organism or community that the file does not name
5 reactions and 11 genes.
The model file names no subsystems; reactions are grouped by the subsystem or pathway that their identifiers have in BiGG, VMH, KEGG or MetaCyc, so a group may be only a fragment of its pathway.

1. 2-dehydro-3-deoxy-phosphogluconate aldolase (DDPGA), EC 4.1.3.16, 4.1.3.42
   4 Hydroxy 2 oxoglutarate ⇌ Glyoxylate + Pyruvate  (cytosol)
   Genes: k141_41_119 or k141_94_63

2. Glyoxylate oxidase (GLXO1)
   Glyoxylate + H2O + Nicotinamide adenine dinucleotide → 2 H+ + Nicotinamide adenine dinucleotide - reduced + Oxalate  (cytosol)
   Genes: k141_120_40

3. Glycolate oxidase (GLYCTO1), EC 1.1.3.15
   Glycolate + O2 → Glyoxylate + Hydrogen peroxide  (cytosol)
   Genes: k141_46_149 or (k141_46_150 and k141_46_151) or (k141_46_149 and k141_46_150 and k141_46_151)

4. (3R)-3-Hydroxybutanoyl-CoA hydro-lyase (HBCHLR), EC 4.2.1.55
   (R)-3-Hydroxybutyryl-CoA ⇌ Crotonoyl-CoA + H2O  (cytosol)
   Genes: k141_101_212 or k141_101_252 or k141_101_253

5. Tartronate semialdehyde reductase (NADP) (TRSARyr)
   2-Hydroxy-3-oxopropanoate + H+ + Nicotinamide adenine dinucleotide phosphate - reduced → (R)-Glycerate + Nicotinamide adenine dinucleotide phosphate  (cytosol)
   Genes: k141_124_37 or k141_46_7